One subsystem of 1262742.0 (lanl/friendlyNets), a genome-scale metabolic model of Bacteroides sp. CAG:545: 8 reactions and 15 genes.
The model file names no subsystems; reactions are grouped by the subsystem or pathway that their identifiers have in BiGG, VMH, KEGG or MetaCyc, so a group may be only a fragment of its pathway.

reaction | equation | compartment | EC | gene rule | PMID
Maltodextrin glucosidase (maltotriose) | H2O + Amylotriose ⇌ D-Glucose + Maltose | cytosol | 2.4.1.8, 3.2.1.20 | CCZ44280.1 or CCZ44550.1 or CCZ44062.1 | -
Amylomaltase (maltotetraose) | Maltose + Maltotetraose ⇌ D-Glucose + Maltopentaose | cytosol | 2.4.1.25, 2.4.1.8, 3.2.1.20 | CCZ44921.1 | -
Maltose:phosphate 1-beta-D-glucosyltransferase | Phosphate + Maltose ⇌ beta-D-Glucose 1-phosphate + D-Glucose | cytosol | 2.4.1.8 | CCZ45179.1 | -
Amylomaltase (maltopentaose) | Maltose + Maltopentaose ⇌ Maltohexaose + D-Glucose | cytosol | 2.4.1.25, 2.4.1.8, 3.2.1.20 | CCZ44921.1 | -
Amylomaltase (maltotriose) | Amylotriose + Maltose ⇌ D-Glucose + Maltotetraose | cytosol | 2.4.1.25, 2.4.1.8, 3.2.1.20 | CCZ44921.1 | -
cellobiose:phosphate alpha-D-glucosyltransferase | Phosphate + CELB ⇌ D-Glucose + Glucose-1-phosphate | cytosol | 2.4.1.20 | CCZ44292.1 | -
maltose glucohydrolase | Maltose + H2O → 2 D-Glucose | cytosol | 3.2.1.20 | CCZ45044.1 or CCZ44280.1 or CCZ44550.1 or CCZ44062.1 | -
cellobiose glucohydrolase | CELB + H2O → 2 D-Glucose | cytosol | 3.2.1.21, 3.2.1.74 | CCZ43432.1 or CCZ44886.1 or CCZ44769.1 or CCZ44019.1 or CCZ43266.1 or CCZ44653.1 or CCZ45105.1 or CCZ43322.1 | -

Genes: CCZ45044.1, CCZ44280.1, CCZ44550.1, CCZ44062.1, CCZ44921.1, CCZ45179.1, CCZ43432.1, CCZ44886.1, CCZ44769.1, CCZ44019.1, CCZ43266.1, CCZ44653.1, CCZ45105.1, CCZ43322.1, CCZ44292.1

Subsystem: Starch and sucrose metabolism